Path2Models BMID000000141302: Reactions with no subsystem (part 3 of 5)
Organism: Corynebacterium variabile (strain DSM 44702 / JCM 12073 / NCIMB 30131)
627 reactions and 421 genes.

- H(+) + S-adenosyl-L-homocysteine + N1-methylguanine9 in tRNA <=> guanine9 in tRNA + S-adenosyl-L-methionine in the intracellular. MNXR57541_i (EC 2.1.1.221), encoded by MetaCyc_GHOU_1781_MONOMER.
- H(+) + S-adenosyl-L-homocysteine + N1-methylguanine37 in tRNA <=> guanine37 in tRNA + S-adenosyl-L-methionine in the intracellular. MNXR57540_i (EC 2.1.1.228), encoded by MetaCyc_GHOU_1781_MONOMER.
- H(+) + S-adenosyl-L-homocysteine + 5'-deoxyadenosine + L-methionine zwitterion + an unsulfurated sulfur acceptor + 2-methylthio-N-6-isopentyl adenosine-37 tRNA <=> 2 S-adenosyl-L-methionine + N-6-isopentyl adenosine-37 tRNA + S-sulfanyl-[acceptor] in the intracellular. MNXR49860_i (EC 2.8.1.-), encoded by MetaCyc_GHOU_1677_MONOMER.
- an L-cysteine desulfurase + S-sulfanyl-[acceptor] <=> an [L-cysteine desulfurase]-S-sulfanyl-L-cysteine + a sulfur acceptor in the intracellular. MNXR49618_i, encoded by MetaCyc_GHOU_1520_MONOMER.
- L-cysteine zwitterion + an L-cysteine desulfurase <=> L-alanine zwitterion + an [L-cysteine desulfurase]-S-sulfanyl-L-cysteine in the intracellular. MNXR24160_i (EC 2.8.1.7), encoded by MetaCyc_GHOU_1520_MONOMER.
- AMP + an L-cysteine desulfurase + a thiocarboxy-adenylated-[ThiS-Protein] <=> an [L-cysteine desulfurase]-S-sulfanyl-L-cysteine + a carboxy-adenylated-[ThiS sulfur-carrier protein] in the intracellular. MNXR22265_i, no gene assigned.
- a ThiI sulfur-carrier protein + AMP + a thiocarboxy-adenylated-[ThiS-Protein] <=> a [ThiI sulfur-carrier protein]-S-sulfanylcysteine + a carboxy-adenylated-[ThiS sulfur-carrier protein] in the intracellular. MNXR24016_i, no gene assigned.
- L-cysteine zwitterion + a [ThiI sulfur-carrier protein]-L-cysteine <=> a [ThiI sulfur-carrier protein]-S-sulfanylcysteine + L-alanine zwitterion in the intracellular. MNXR49832_i (EC 2.8.1.7), encoded by MetaCyc_GHOU_1520_MONOMER.
- H(+) + L-cysteine zwitterion + a sulfur acceptor <=> L-alanine zwitterion + S-sulfanyl-[acceptor] in the intracellular. MNXR62633_i (EC 2.8.1.7), encoded by MetaCyc_GHOU_1520_MONOMER.
- H(+) + biotin + 2 5'-deoxyadenosine + 2 L-methionine zwitterion + an unsulfurated sulfur acceptor <=> dethiobiotin(1-) + 2 S-adenosyl-L-methionine + S-sulfanyl-[acceptor] in the intracellular. MNXR49040_i (EC 2.8.1.6), encoded by MetaCyc_GHOU_1139_MONOMER.
- 5'-deoxy-5'-fluoroadenosine + L-methionine zwitterion <=> S-adenosyl-L-methionine + fluoride in the intracellular. S-adenosyl-L-methionine:fluoride adenosyltransferase (EC 2.5.1.63), no gene assigned.
- S-adenosyl-L-homocysteine + a methylated methyl acceptor <=> S-adenosyl-L-methionine + a demethylated methyl acceptor in the intracellular. MNXR49698_i (EC 2.1.1.-), no gene assigned.
- 2 5'-deoxyadenosine + 2 L-methionine zwitterion + a [lipoyl-carrier protein] N6-lipoyl-L-lysine <=> 2 S-adenosyl-L-methionine + a [lipoyl-carrier protein] N6-octanoyl-L-lysine + 2 hydrogen sulfide in the intracellular. MNXR63990_i (EC 2.8.1.8), encoded by MetaCyc_GHOU_1174_MONOMER.
- an octanoyl-[acp] + lipoylprotein <=> a [lipoyl-carrier protein] N6-octanoyl-L-lysine + holo-[acyl-carrier protein] in the intracellular. MNXR63989_i (EC 2.3.1.181), encoded by MetaCyc_GHOU_1175_MONOMER.
- ATP + octanoate + lipoylprotein <=> diphosphate(3-) + AMP + a [lipoyl-carrier protein] N6-octanoyl-L-lysine in the intracellular. MNXR63877_i, no gene assigned.
- 2'-deoxyribonucleoside triphosphate + DNA <=> diphosphate(3-) + DNA in the intracellular. Deoxynucleoside triphosphate:DNA deoxynucleotidyltransferase (EC 2.7.7.31, 2.7.7.49, 2.7.7.7), encoded by MetaCyc_GHOU_2_MONOMER or MetaCyc_GHOU_975_MONOMER or MetaCyc_GHOU_1226_MONOMER or MetaCyc_GHOU_1241_MONOMER or MetaCyc_GHOU_1279_MONOMER or MetaCyc_GHOU_2347_MONOMER or MetaCyc_GHOU_2521_MONOMER or MetaCyc_GHOU_2586_MONOMER or MetaCyc_GHOU_2601_MONOMER.
- DNA + an alkylated nucleobase <=> an alkylated DNA + H2O in the intracellular. MNXR61738_i (EC 3.2.2.21), encoded by MetaCyc_GHOU_172_MONOMER.
- H2O + DNA <=> a 5'-phospho terminated DNA + a 3'-hydroxy terminated DNA in the intracellular. MNXR61647_i (EC 3.1.21.7), encoded by MetaCyc_GHOU_2126_MONOMER.
- DNA + NAD(+) + (deoxynucleotides)(m) <=> AMP + beta-nicotinamide D-ribonucleotide + (deoxynucleotides)(m) in the intracellular. MNXR61938_i (EC 6.5.1.2), encoded by MetaCyc_GHOU_1875_MONOMER.
- diphosphate(3-) + AMP + deoxyribonucleotide <=> deoxyribonucleotide + ATP + (deoxynucleotides)(m) in the intracellular. MNXR61937_i (EC 6.5.1.1), encoded by MetaCyc_GHOU_1396_MONOMER.
- DNA + 2,6-diamino-5-formamido-4-hydroxypyrimidine <=> a DNA containing ring-opened 7-methylguanine + H2O in the intracellular. MNXR36914_i (EC 3.2.2.23), encoded by MetaCyc_GHOU_564_MONOMER or MetaCyc_GHOU_1797_MONOMER.
- H2O + a RNA-DNA hybrid <=> DNA + a nucleoside monophosphate in the intracellular. MNXR61655_i (EC 3.1.26.4), encoded by MetaCyc_GHOU_1776_MONOMER or MetaCyc_GHOU_1997_MONOMER or MetaCyc_GHOU_2881_MONOMER.
- H2O + single-stranded DNA <=> a single-stranded oligodeoxyribonucleotide + a nucleoside monophosphate in the intracellular. MNXR61637_i (EC 3.1.11.6), encoded by MetaCyc_GHOU_1990_MONOMER or MetaCyc_GHOU_1991_MONOMER.
- a tRNA precursor with a 5' extension and a short 3' extension <=> a tRNA precursor with a 5' extension + a nucleoside monophosphate in the intracellular. MNXR38001_i (EC 3.1.13.5), no gene assigned.
- a tRNA precursor with a 5' extension <=> a single-stranded RNA + an uncharged tRNA in the intracellular. MNXR24308_i (EC 3.1.26.5), encoded by MetaCyc_GHOU_3130_MONOMER.
- a tRNA precursor with a 5' extension and a short 3' extension <=> a single-stranded RNA + a tRNA precursor with a short 3' extension in the intracellular. MNXR19665_i (EC 3.1.26.5), encoded by MetaCyc_GHOU_3130_MONOMER.
- RNase III mRNA processing substrate <=> RNase III processing product mRNA + 2 a single-stranded RNA in the intracellular. MNXR19663_i (EC 3.1.26.3), encoded by MetaCyc_GHOU_1636_MONOMER or MetaCyc_GHOU_1798_MONOMER.
- RNase E degradation substrate mRNA <=> a single-stranded RNA in the intracellular. MNXR19661_i (EC 3.1.26.12), encoded by MetaCyc_GHOU_961_MONOMER.
- RNase E mRNA processing substrate <=> RNase E processing product mRNA + a single-stranded RNA in the intracellular. MNXR24321_i (EC 3.1.26.12), encoded by MetaCyc_GHOU_961_MONOMER.
- 5S rRNA + 2 a single-stranded RNA <=> 9S rRNA in the intracellular. MNXR24322_i (EC 3.1.26.12), encoded by MetaCyc_GHOU_961_MONOMER.
- RNase G degradation substrate mRNA <=> 2 a single-stranded RNA in the intracellular. MNXR24323_i (EC 3.1.26.12), encoded by MetaCyc_GHOU_961_MONOMER.
- a tRNA precursor with a short 3' extension <=> an uncharged tRNA + a nucleoside monophosphate in the intracellular. MNXR38002_i (EC 3.1.13.5), no gene assigned.
- ribonucleoside diphosphate + an uncharged tRNA <=> a tRNA precursor with a short 3' extension + phosphate in the intracellular. MNXR38000_i (EC 2.7.7.56), encoded by MetaCyc_GHOU_768_MONOMER.
- a tRNA precursor with a 5' extension and a long 3' trailer <=> a tRNA precursor with a 5' extension + a nucleoside monophosphate in the intracellular. MNXR37944_i (EC 3.1.13.1), no gene assigned.
- ribonucleoside diphosphate + a tRNA precursor with a 5' extension <=> a tRNA precursor with a 5' extension and a short 3' extension + phosphate in the intracellular. MNXR37999_i (EC 2.7.7.56), encoded by MetaCyc_GHOU_768_MONOMER.
- a tRNA precursor with a 5' extension and a long 3' trailer <=> a tRNA precursor with a 5' extension and a short 3' extension + a nucleoside monophosphate in the intracellular. MNXR37998_i (EC 3.1.13.1), encoded by MetaCyc_GHOU_1699_MONOMER.
- a polycistronic tRNA precursor <=> a tRNA precursor with a 5' extension and a short 3' extension + a polycistronic tRNA precursor in the intracellular. MNXR24313_i (EC 3.1.26.12), encoded by MetaCyc_GHOU_961_MONOMER.
- a polycistronic tRNA precursor <=> a polycistronic tRNA precursor + a tRNA precursor with a 5' extension and a long 3' trailer in the intracellular. MNXR24306_i (EC 3.1.26.12), encoded by MetaCyc_GHOU_961_MONOMER.
- DNA <=> DNA + a nucleoside monophosphate in the intracellular. MNXR36846_i (EC 3.1.11.2), encoded by MetaCyc_GHOU_481_MONOMER.
- diphosphate(3-) + AMP + propanoyl-CoA <=> CoA + ATP + propionate in the intracellular. MNXR62077_i (EC 6.2.1.17), no gene assigned.
- H(+) + MoO2-molybdopterin cofactor + GTP <=> diphosphate(3-) + Mo(VI)-molybdopterin guanine dinucleotide in the intracellular. MNXR63860_i (EC 2.7.7.77), encoded by MetaCyc_GHOU_2423_MONOMER.
- diphosphate(3-) + RNA <=> RNA + ribonucleoside triphosphate in the intracellular. MNXR14612_i (EC 2.7.7.48, 2.7.7.6), encoded by MetaCyc_GHOU_1559_MONOMER or MetaCyc_GHOU_2399_MONOMER or MetaCyc_GHOU_2479_MONOMER or MetaCyc_GHOU_2480_MONOMER.
- RNA + ribonucleoside diphosphate <=> RNA + phosphate in the intracellular. MNXR17217_i (EC 2.7.7.56, 2.7.7.8), encoded by MetaCyc_GHOU_768_MONOMER or MetaCyc_GHOU_1699_MONOMER.
- H(+) + ATP + ribonucleoside diphosphate <=> ribonucleoside triphosphate + ADP in the intracellular. ATP:nucleoside-diphosphate phosphotransferase (EC 2.7.4.6), encoded by MetaCyc_GHOU_959_MONOMER.
- diphosphate(3-) + AMP + a (R)-2-hydroxy straight chain 2,3,4-saturated fatty acyl CoA <=> CoA + ATP + a (R)-2-hydroxy straight chain 2,3,4-saturated fatty acid in the intracellular. MNXR64146_i (EC 6.2.1.-), no gene assigned.
- H(+) + canavaninosuccinate + diphosphate(3-) + AMP <=> O-ureidohomoserine + ATP + L-aspartate(1-) in the intracellular. MNXR20784_i (EC 6.3.4.5), encoded by MetaCyc_GHOU_1309_MONOMER.
- an L-amino acid + L-aspartate(1-) <=> a dipetide with aspartate at N-terminal + H2O in the intracellular. MNXR36924_i (EC 3.4.13.21), encoded by MetaCyc_GHOU_1471_MONOMER.
- ATP + messenger RNA <=> diphosphate(3-) + messenger RNA in the intracellular. MNXR62071_i (EC 2.7.7.19), encoded by MetaCyc_GHOU_3106_MONOMER.
- H(+) + diphosphate(3-) + AMP + desacetylmycothiol <=> ATP + 6-(alpha-D-glucosazaniumyl)-1D-myo-inositol + L-cysteine zwitterion in the intracellular. MNXR55151_i (EC 6.3.1.13), encoded by MetaCyc_GHOU_1500_MONOMER.
- (5-hydroxyindol-3-yl)acetaldehyde + L-cysteine zwitterion <=> 5-hydroxyindole thiazolidine carboxylate + H2O in the intracellular. MNXR21031_i, no gene assigned.
- H2O + 1D-myo-inositol 2-acetamido-2-deoxy-alpha-D-glucopyranoside <=> acetate + 6-(alpha-D-glucosazaniumyl)-1D-myo-inositol in the intracellular. MNXR64029_i (EC 3.5.1.103), encoded by MetaCyc_GHOU_1945_MONOMER.
- H(+) + acetate + L-methionine zwitterion <=> methanethiol + O-acetyl-L-homoserine zwitterion in the intracellular. O-acetyl-L-homoserine:methanethiol 3-amino-3-carboxypropyltransferase (EC 2.5.1.49, 4.2.99.10), encoded by MetaCyc_GHOU_2324_MONOMER.
- 1-methylthio-xylulose 5-phosphate: C6H11O7PS + 2 H(+) <=> 1-deoxy-D-xylulose 5-phosphate(2-) + methanethiol in the intracellular. RXN-14007, no gene assigned.
- 4-methyl-5-(2-phosphonatooxyethyl)thiazole(2-) <=> C15815 + 1-deoxy-D-xylulose 5-phosphate(2-) + L-tyrosine zwitterion in the intracellular. R07464, encoded by CVAR_1108.
- 2-iminoacetate + C15815 + L-tyrosine zwitterion <=> 4-methyl-5-(2-phosphonatooxyethyl)thiazole(2-) in the intracellular. R07465, encoded by CVAR_1108.
- 2-iminoacetate + 1-deoxy-D-xylulose 5-phosphate(2-) + a thiocarboxy-adenylated-[ThiS-Protein] <=> a ThiS sulfur-carrier protein + 2 H2O + (R,Z)- 2-(2-carboxy-4-methylthiazol-5(2H)-ylidene)ethyl phosphate in the intracellular. MNXR24802_i (EC 2.8.1.10), no gene assigned.
- diphosphate(3-) + a carboxy-adenylated-[ThiS sulfur-carrier protein] <=> a ThiS sulfur-carrier protein + ATP in the intracellular. MNXR24017_i (EC 2.7.7.73), no gene assigned.
- 2 H(+) + 2-iminoacetate + 5'-deoxyadenosine + L-methionine zwitterion + 4-methylphenol + an oxidized electron acceptor <=> S-adenosyl-L-methionine + AH2 + L-tyrosine zwitterion in the intracellular. MNXR57578_i (EC 4.1.99.19), no gene assigned.
- 2 H(+) + 3 AH2 + heme b + 3 dioxygen <=> Fe(2+) + 3 H2O + biliverdin(2-) + carbon monoxide + 3 an oxidized electron acceptor in the intracellular. MNXR61977_i (EC 1.14.99.3), encoded by MetaCyc_GHOU_1152_MONOMER.
- 3 H(+) + 5'-deoxyadenosine + formate + L-methionine zwitterion + 4-amino-2-methyl-5-phosphonatomethylpyrimidine(2-) + carbon monoxide <=> S-adenosyl-L-methionine + 5-amino-1-(5-phosphonato-D-ribosyl)imidazol-3-ium in the intracellular. MNXR57577_i (EC 4.1.99.17), encoded by MetaCyc_GHOU_2066_MONOMER.
- S-adenosyl-L-homocysteine + precorrin-2(7-) <=> S-adenosyl-L-methionine + precorrin-1(8-) in the intracellular. MNXR6043_i (EC 2.1.1.107), encoded by MetaCyc_GHOU_2438_MONOMER.
- H(+) + S-adenosyl-L-homocysteine + precorrin-1(8-) <=> S-adenosyl-L-methionine + uroporphyrinogen III(8-) in the intracellular. S-adenosyl-L-methionine:uroporphyrinogen-III C-methyltransferase (EC 2.1.1.107), encoded by MetaCyc_GHOU_2438_MONOMER.
- H(+) + S-adenosyl-L-homocysteine + a phospholipid cyclopropane fatty acid <=> a phospholipid olefinic fatty acid + S-adenosyl-L-methionine in the intracellular. S-Adenosyl-L-methionine:unsaturated-phospholipid methyltransferase (cyclizing) (EC 2.1.1.79), encoded by MetaCyc_GHOU_684_MONOMER or MetaCyc_GHOU_1371_MONOMER or MetaCyc_GHOU_2653_MONOMER or MetaCyc_GHOU_2994_MONOMER.
- acetate + ATP + a [citrate-lyase] (thiol form) <=> diphosphate(3-) + AMP + a [citrate-lyase] (acetyl form) in the intracellular. MNXR20224_i (EC 6.2.1.22), no gene assigned.
- S-acetylphosphopantotheine(2-) + a [citrate-lyase] (thiol form) <=> D-pantetheine 4'-phosphate + a [citrate-lyase] (acetyl form) in the intracellular. MNXR19391_i (EC 2.3.1.49), no gene assigned.
- 6 H2O + a [citrate-lyase] (acetyl form) <=> 6 acetate + a [citrate-lyase] (thiol form) in the intracellular. MNXR20227_i (EC 3.1.2.16), no gene assigned.
- acetate + succinyl-CoA <=> acetyl-CoA(4-) + succinate(2-) in the intracellular. MNXR63622_i, encoded by MetaCyc_GHOU_604_MONOMER or MetaCyc_GHOU_605_MONOMER.
- CoA + 1-O-acetylmaltose <=> acetyl-CoA(4-) + beta-maltose in the intracellular. MNXR37180_i (EC 2.3.1.79), encoded by MetaCyc_GHOU_160_MONOMER.
- CoA + 3-oxoadipyl-CoA(5-) <=> acetyl-CoA(4-) + succinyl-CoA in the intracellular. MNXR63213_i (EC 2.3.1.174), encoded by MetaCyc_GHOU_933_MONOMER.
- 3-oxoadipate + succinyl-CoA <=> 3-oxoadipyl-CoA(5-) + succinate(2-) in the intracellular. MNXR61631_i (EC 2.8.3.6), encoded by MetaCyc_GHOU_934_MONOMER.
- succinate(2-) + 4-methyl-3-oxoadipyl-CoA <=> 4-methyl-3-oxoadipate + succinyl-CoA in the intracellular. MNXR62144_i (EC 2.8.3.6), encoded by MetaCyc_GHOU_934_MONOMER.
- CoA + O-succinyl-L-homoserinate(1-) <=> L-homoserine zwitterion + succinyl-CoA in the intracellular. MNXR61980_i (EC 2.3.1.46), no gene assigned.
- acetoacetate + succinyl-CoA <=> succinate(2-) + acetoacetyl-CoA in the intracellular. MNXR64155_i (EC 2.8.3.5), encoded by MetaCyc_GHOU_935_MONOMER or MetaCyc_GHOU_2159_MONOMER or MetaCyc_GHOU_2160_MONOMER.
- CoA + acetoacetyl-CoA <=> 2 acetyl-CoA(4-) in the intracellular. MNXR61851_i (EC 2.3.1.9), encoded by MetaCyc_GHOU_300_MONOMER or MetaCyc_GHOU_933_MONOMER or MetaCyc_GHOU_996_MONOMER or MetaCyc_GHOU_1288_MONOMER or MetaCyc_GHOU_2158_MONOMER or MetaCyc_GHOU_3025_MONOMER.
- CoA + β-ketovaleryl-CoA <=> acetyl-CoA(4-) + propanoyl-CoA in the intracellular. MNXR62625_i (EC 2.3.1.9), encoded by MetaCyc_GHOU_300_MONOMER or MetaCyc_GHOU_933_MONOMER or MetaCyc_GHOU_996_MONOMER or MetaCyc_GHOU_1288_MONOMER or MetaCyc_GHOU_2158_MONOMER or MetaCyc_GHOU_3025_MONOMER.
- CoA + 2-methylacetoacetyl-CoA(4-) <=> acetyl-CoA(4-) + propanoyl-CoA in the intracellular. MNXR62028_i (EC 2.3.1.9), encoded by MetaCyc_GHOU_300_MONOMER or MetaCyc_GHOU_933_MONOMER or MetaCyc_GHOU_996_MONOMER or MetaCyc_GHOU_1288_MONOMER or MetaCyc_GHOU_2158_MONOMER or MetaCyc_GHOU_3025_MONOMER.
- H(+) + (R)-methylmalonyl-CoA <=> CO(2) + propanoyl-CoA in the intracellular. MNXR63862_i (EC 4.1.1.41), encoded by MetaCyc_GHOU_2166_MONOMER.
- H(+) + (S)-methylmalonyl-CoA <=> CO(2) + propanoyl-CoA in the intracellular. MNXR62031_i (EC 4.1.1.41), encoded by MetaCyc_GHOU_2166_MONOMER.
- H(+) + NADH(2-) + propanoyl-CoA <=> CoA + NAD(+) + propanal in the intracellular. MNXR62675_i (EC 1.2.1.-), no gene assigned.
- H(+) + NADH(2-) + a trans-octadec-2-enoyl-[acp] <=> a stearoyl-[acp] + NAD(+) in the intracellular. MNXR23934_i (EC 1.3.1.9), no gene assigned.
- H2O + a stearoyl-[acp] <=> H(+) + stearate + holo-[acyl-carrier protein] in the intracellular. MNXR63775_i (EC 3.1.2.14), no gene assigned.
- 1-palmitoyl-sn-glycerol 3-phosphate + a palmitoyl-[acp] <=> dipalmitoyl phosphatidate + holo-[acyl-carrier protein] in the intracellular. MNXR38007_i (EC 2.3.1.51), encoded by MetaCyc_GHOU_1194_MONOMER.
- CO(2) + a 3-oxo-decanoyl-[acp] + holo-[acyl-carrier protein] <=> an octanoyl-[acp] + a malonyl-[acp] in the intracellular. MNXR37882_i (EC 2.3.1.41), no gene assigned.
- H(+) + an octanoyl-[acp] + malonyl-CoA <=> CoA + CO(2) + a 3-oxo-decanoyl-[acp] in the intracellular. MNXR63794_i (EC 2.3.1.41), encoded by MetaCyc_GHOU_2594_MONOMER.
- H(+) + NADPH + a 3-oxo-decanoyl-[acp] <=> NADP(+) + an (R)-3-hydroxydecanoyl-[acp] in the intracellular. MNXR23871_i (EC 1.1.1.100), encoded by MetaCyc_GHOU_2594_MONOMER.
- H2O + a trans-Δ2-decenoyl-[acp] <=> an (R)-3-hydroxydecanoyl-[acp] in the intracellular. MNXR20342_i (EC 4.2.1.59), no gene assigned.
- H(+) + a 3-oxo-pimelyl-[acp] methyl ester + NADPH <=> a 3R-hydroxypimelyl-[acp] methyl ester + NADP(+) in the intracellular. MNXR21510_i (EC 1.1.1.100), no gene assigned.
- H(+) + a cis-delta21-3-oxo-C40:1-[acp] + NADPH <=> a cis-delta21-3-hydroxyC40:1-[acp] + NADP(+) in the intracellular. MNXR64043_i (EC 1.1.1.100), no gene assigned.
- H(+) + a cis-delta19-3-oxo-C38:1-[acp] + NADPH <=> a cis-delta19-3-hydroxyC38:1-[acp] + NADP(+) in the intracellular. MNXR64012_i (EC 1.1.1.100), no gene assigned.
- H(+) + a cis-delta17-3-oxo-C36:1-[acp] + NADPH <=> a cis-delta17-3-hydroxyC36:1-[acp] + NADP(+) in the intracellular. MNXR64086_i (EC 1.1.1.100), no gene assigned.
- H(+) + a cis-delta15-3-oxo-C34:1-[acp] + NADPH <=> a cis-delta15-3-hydroxyC34:1-[acp] + NADP(+) in the intracellular. MNXR64051_i (EC 1.1.1.100), no gene assigned.
- H(+) + a cis-delta13-3-oxo-C32:1-[acp] + NADPH <=> a cis-delta13-3-hydroxyC32:1-[acp] + NADP(+) in the intracellular. MNXR64039_i (EC 1.1.1.100), no gene assigned.
- H(+) + a cis-delta11-3-oxo-C30:1-[acp] + NADPH <=> a cis-delta11-3-hydroxyC30:1-[acp] + NADP(+) in the intracellular. MNXR64021_i (EC 1.1.1.100), no gene assigned.
- H(+) + a cis-delta9-3-oxo-C28:1-[acp] + NADPH <=> a cis-delta9-3-hydroxyC28:1-[acp] + NADP(+) in the intracellular. MNXR64035_i (EC 1.1.1.100), no gene assigned.
- H(+) + a cis-delta7-3-oxo-C26:1-[acp] + NADPH <=> a cis-delta7-3-hydroxyC26:1-[acp] + NADP(+) in the intracellular. MNXR64052_i (EC 1.1.1.100), no gene assigned.
- H(+) + a cis-delta5-3-oxo-C24:1-[acp] + NADPH <=> a cis-delta5-3-hydroxyC24:1-[acp] + NADP(+) in the intracellular. MNXR64080_i (EC 1.1.1.100), no gene assigned.
- NADPH + a 3-oxo-behenoyl-[acp] <=> NADP(+) + a (R)-3-hydroxybehenoyl-[acp] in the intracellular. MNXR24442_i (EC 1.1.1.100), no gene assigned.
- H2O + a trans-docos-2-enoyl-[acp] <=> a (R)-3-hydroxybehenoyl-[acp] in the intracellular. MNXR24505_i (EC 4.2.1.-), no gene assigned.
- H(+) + a 3-oxo-cis-Δ5-dodecenoyl-[acp] + NADPH <=> a 3R-hydroxy cis Δ5-dodecenoyl-[acp] + NADP(+) in the intracellular. MNXR24130_i (EC 1.1.1.100), no gene assigned.
- a trans-Δ3-cis-Δ5-dodecenoyl-[acp] + H2O <=> a 3R-hydroxy cis Δ5-dodecenoyl-[acp] in the intracellular. MNXR24131_i (EC 4.2.1.59), no gene assigned.
- H(+) + 2 nitrate + NADP(+) <=> 2 nitric oxide + 2 dioxygen + NADPH in the intracellular. nitric oxide, NADPH2:oxygen oxidoreductase (EC 1.14.12.17), encoded by MetaCyc_GHOU_512_MONOMER.
- H2O + N-ethylglycine zwitterion + dioxygen <=> hydrogen peroxide + glyoxylate + ethylamine in the intracellular. N-ethylglycine:oxygen oxidoreductase (deaminating) (EC 1.4.3.19), encoded by MetaCyc_GHOU_1161_MONOMER.
- D-threo-isocitrate(3-) <=> succinate(2-) + glyoxylate in the intracellular. MNXR3074_i (EC 4.1.3.1), encoded by MetaCyc_GHOU_2848_MONOMER.
- H2O + sarcosine + dioxygen <=> hydrogen peroxide + methylammonium + glyoxylate in the intracellular. sarcosine:oxygen oxidoreductase (deaminating) (EC 1.4.3.19), encoded by MetaCyc_GHOU_1161_MONOMER.
- H(+) + 2-iminoacetate + H2O <=> NH4(+) + glyoxylate in the intracellular. MNXR62931_i (EC 1.4.3.19), no gene assigned.
- NH4(+) + hydrogen peroxide + pyruvate <=> D-alanine zwitterion + H2O + dioxygen in the intracellular. D-alanine:oxygen oxidoreductase (deaminating) (EC 1.4.3.19, 1.4.3.3), encoded by MetaCyc_GHOU_1161_MONOMER.
- H(+) + a peptidoglycan tetramer with L,D cross-links (L-lys-D-Asn-L-Lys) + 4 D-alanine zwitterion + Undecaprenyl diphosphate <=> 2 a peptidoglycan dimer (tetrapeptide) + 3 H2O in the intracellular. MNXR62356_i (EC 3.4.16.-), no gene assigned.
- D-alanine zwitterion + UDP-N-acetylmuramoyl-L-alanyl-γ-D-glutamyl-L-lysyl-D-alanine <=> UDP-N-acetylmuramoyl-L-alanyl-gamma-D-glutamyl-L-lysyl-D-alanyl-D-alanine(3-) + H2O in the intracellular. MNXR35070_i (EC 3.4.17.14), no gene assigned.
- UDP-N-acetylmuramoyl-L-alanyl-gamma-D-glutamyl-L-lysyl-D-alanyl-D-alanine(3-) + ditrans,octacis-undecaprenyl phosphate <=> undecaprenyldiphosphonato-N-acetylmuramoyl-L-alanyl-D-gamma-glutamyl-L-lysyl-D-alanyl-D-alanine + UMP(2-) in the intracellular. MNXR36198_i (EC 2.7.8.13), encoded by MetaCyc_GHOU_1212_MONOMER.
- UDP-N-acetylmuramoyl-L-alanyl-D-glutamyl-6-carboxy-L-lysyl-D-alanyl-D-alanine + trans,octacis-decaprenyl phosphate <=> N-acetylmuramoyl-pentapeptide-diphospho-decaprenol + UMP(2-) in the intracellular. MNXR62269_i (EC 2.7.8.-), encoded by MetaCyc_GHOU_1212_MONOMER.
- H(+) + N-acetylglucosamine--N-acetylmuramyl-(pentapeptide) pyrophosphoryl-decaprenol + UDP <=> N-acetylmuramoyl-pentapeptide-diphospho-decaprenol + UDP-N-acetyl-alpha-D-glucosamine(2-) in the intracellular. MNXR62270_i (EC 2.4.1.227), encoded by MetaCyc_GHOU_1215_MONOMER.
- H(+) + N-acetylmuramoyl-L-alanyl-D-glutamyl-L-lysyl-D-alanine-diphosphoundecaprenyl-N-acetylglucosamine + UDP <=> N-acetylmuramoyl-L-alanyl-γ-D-glutamyl-L-lysyl- D-alanyl-diphosphoundecaprenol + UDP-N-acetyl-alpha-D-glucosamine(2-) in the intracellular. MNXR62354_i (EC 2.4.1.227), encoded by MetaCyc_GHOU_1215_MONOMER.
- ditrans,octacis-undecaprenyl phosphate + UDP-N-acetylmuramoyl-L-alanyl-γ-D-glutamyl-L-lysyl-D-alanine <=> N-acetylmuramoyl-L-alanyl-γ-D-glutamyl-L-lysyl- D-alanyl-diphosphoundecaprenol + UMP(2-) in the intracellular. MNXR37391_i (EC 2.7.8.13), encoded by MetaCyc_GHOU_1212_MONOMER.
- H(+) + UDP + 1D-myo-inositol 2-acetamido-2-deoxy-alpha-D-glucopyranoside 3-phosphate(2-) <=> UDP-N-acetyl-alpha-D-glucosamine(2-) + 1D-myo-inositol 3-phosphate(2-) in the intracellular. UDP-N-acetyl-D-glucosamine:1D-myo-inositol 3-phosphate alpha-D-glycosyltransferase (EC 2.4.1.250), encoded by MetaCyc_GHOU_2832_MONOMER.
- H(+) + UDP-N-acetylmuramoyl-L-alanyl-gamma-D-glutamyl-L-lysyl-D-alanyl-D-alanine(3-) + ADP + phosphate <=> ATP + D-alanyl-D-alanine + UDP-N-acetylmuramoyl-L-alanyl-D-gamma-glutamyl-L-lysine(3-) in the intracellular. MNXR26369_i (EC 6.3.2.10), encoded by MetaCyc_GHOU_1211_MONOMER.
- 4 H2O + 2 a peptidoglycan dimer (mycobacteria) <=> H(+) + a peptidoglycan with D,D cross-links (mycobacteria) + 4 D-alanine zwitterion + ω, mono-trans,octa-cis-decaprenyl diphosphate in the intracellular. MNXR21182_i, encoded by MetaCyc_GHOU_2558_MONOMER.
- H(+) + ω, mono-trans,octa-cis-decaprenyl diphosphate + a peptidoglycan dimer (mycobacteria) <=> 2 N-acetylglucosamine--N-acetylmuramyl-(pentapeptide) pyrophosphoryl-decaprenol in the intracellular. MNXR21372_i (EC 2.4.1.-), encoded by MetaCyc_GHOU_2558_MONOMER.
- 4 H2O + 2 a peptidoglycan dimer (mycobacteria) <=> H(+) + a peptidoglycan with L,D cross-links (mycobacteria) + 4 D-alanine zwitterion + ω, mono-trans,octa-cis-decaprenyl diphosphate in the intracellular. MNXR21181_i, encoded by MetaCyc_GHOU_781_MONOMER.
- H(+) + a peptidoglycan with D,D cross-link (S. aureus) + 4 D-alanine zwitterion + Undecaprenyl diphosphate <=> 2 a peptidoglycan dimer (S. aureus) + 3 H2O in the intracellular. MNXR62278_i (EC 3.4.16.4), encoded by MetaCyc_GHOU_71_MONOMER or MetaCyc_GHOU_498_MONOMER or MetaCyc_GHOU_1388_MONOMER or MetaCyc_GHOU_1758_MONOMER or MetaCyc_GHOU_2098_MONOMER or MetaCyc_GHOU_2309_MONOMER.
- H(+) + a peptidoglycan dimer (S. aureus) + Undecaprenyl diphosphate <=> 2 undecaprenyldiphospho-N-acetyl-(N-acetylglucosaminyl)muramoyl-L-alanyl-D-isoglutaminyl-(glycyl)5-L-lysyl-D-alanyl-D-alanine in the intracellular. MNXR62347_i (EC 2.4.1.129), encoded by MetaCyc_GHOU_1209_MONOMER.
- D-alanine zwitterion + a N-acetylglucosamine--N-acetylmuramyl-(tetrapeptide) pyrophosphoryl-undecaprenol <=> a lipid II + H2O in the intracellular. MNXR19851_i (EC 3.4.16.4), encoded by MetaCyc_GHOU_71_MONOMER or MetaCyc_GHOU_498_MONOMER or MetaCyc_GHOU_1388_MONOMER or MetaCyc_GHOU_1758_MONOMER or MetaCyc_GHOU_2098_MONOMER or MetaCyc_GHOU_2309_MONOMER.
- H(+) + a peptidoglycan with D,D cross-link (E. faecium) + 4 D-alanine zwitterion + Undecaprenyl diphosphate <=> 2 a peptidoglycan dimer (E. faeciums) + 3 H2O in the intracellular. MNXR62358_i (EC 3.4.16.4), encoded by MetaCyc_GHOU_71_MONOMER or MetaCyc_GHOU_498_MONOMER or MetaCyc_GHOU_1388_MONOMER or MetaCyc_GHOU_1758_MONOMER or MetaCyc_GHOU_2098_MONOMER or MetaCyc_GHOU_2309_MONOMER.
- H(+) + a peptidoglycan dimer (E. faeciums) + Undecaprenyl diphosphate <=> 2 N-acetylmuramoyl-L-alanyl-D-isoglutaminyl-N-(β-D-asparaginyl)-L-lysyl-D-alanyl-D-alanine-diphosphoundecaprenyl-N-acetylglucosamine in the intracellular. MNXR62357_i (EC 2.4.1.129), encoded by MetaCyc_GHOU_1209_MONOMER.
- a peptidoglycan dimer (meso-diaminopimelate containing) + 2 H2O <=> a peptidoglycan with D,D cross-links (meso-diaminopimelate containing) + 2 D-alanine zwitterion + Undecaprenyl diphosphate in the intracellular. MNXR62348_i (EC 3.4.16.4), encoded by MetaCyc_GHOU_71_MONOMER or MetaCyc_GHOU_498_MONOMER or MetaCyc_GHOU_1388_MONOMER or MetaCyc_GHOU_1758_MONOMER or MetaCyc_GHOU_2098_MONOMER or MetaCyc_GHOU_2309_MONOMER.